One subsystem of Model Exported from COBRA Toolbox (hongzhonglu/yeast_GEM_multi_omics_analysis), a genome-scale metabolic model of Saccharomyces cerevisiae S288C: 111 reactions and 30 genes.

- 3-hexaprenyl-4,5-dihydroxybenzoic acid (s_0212) ⇌ 3-hexaprenyl-4,5-dihydroxybenzoic acid (s_0213) in the cytoplasm. 3-hexaprenyl-4,5-dihydroxybenzoate transport, no gene assigned.
- ADP (s_0394) + ATP (s_0437) ⇌ ADP (s_0397) + ATP (s_0434) in the cytoplasm. ADP/ATP transporter, encoded by PET9 [YBL030C] or AAC3 [YBR085W] or AAC1 [YMR056C].
- coenzyme A (s_0529) → coenzyme A (s_0532) in the cytoplasm. coenzyme A transport, encoded by LEU5 [YHR002W].
- (R)-lactate (s_0025) + H+ (s_0794) → (R)-lactate (s_0027) + H+ (s_0799) in the cytoplasm. D-lactate transport, no gene assigned.
- (R)-lactate (s_0025) + pyruvate (s_1401) ⇌ (R)-lactate (s_0027) + pyruvate (s_1399) in the cytoplasm. D-lactate/pyruvate antiport, no gene assigned.
- H+ (s_0794) + pyruvate (s_1399) → H+ (s_0799) + pyruvate (s_1401) in the cytoplasm. pyruvate transport, encoded by (MPC1 [YGL080W] and MPC3 [YGR243W]) or (MPC1 [YGL080W] and MPC2 [YHR162W]).
- iron(2+) (s_0924) → iron(2+) (s_0926) in the cytoplasm. iron (II) transport, encoded by MRS3 [YJL133W] or MRS4 [YKR052C].
- isopentenyl diphosphate (s_0943) ⇌ isopentenyl diphosphate (s_0945) in the cytoplasm. isopentenyl diphosphate transport, no gene assigned.
- L-glutamate (s_0991) → L-glutamate (s_0993) in the cytoplasm. L-glutamate transport, encoded by AGC1 [YPR021C].
- NAD (s_1198) → NAD (s_1200) in the cytoplasm. NAD transport, encoded by YEA6 [YEL006W] or YIA6 [YIL006W].
- H+ (s_0794) + ornithine (s_1268) → H+ (s_0799) + ornithine (s_1266) in the cytoplasm. ornithine transport, encoded by ORT1 [YOR130C].
- pentaprenyl diphosphate (s_1311) ⇌ pentaprenyl diphosphate (s_1313) in the cytoplasm. pentaprenyl diphosphate transport, no gene assigned.
- H+ (s_0794) + phosphate (s_1322) → H+ (s_0799) + phosphate (s_1326) in the cytoplasm. phosphate transport, encoded by PIC2 [YER053C] or MIR1 [YJR077C].
- S-adenosyl-L-methionine (s_1416) ⇌ S-adenosyl-L-methionine (s_1419) in the cytoplasm. S-adenosyl-L-methionine transport, encoded by PET8 [YNL003C].
- phosphate (s_1326) + succinate (s_1458) → phosphate (s_1322) + succinate (s_1460) in the cytoplasm. succinate transport, encoded by DIC1 [YLR348C].
- fumarate (s_0727) + succinate (s_1458) → fumarate (s_0725) + succinate (s_1460) in the cytoplasm. succinate-fumarate transport, encoded by SFC1 [YJR095W].
- 7-phospho-2-dehydro-3-deoxy-D-arabino-heptonic acid (s_0349) ⇌ 7-phospho-2-dehydro-3-deoxy-D-arabino-heptonic acid (s_0350) in the cytoplasm. 2-dehydro-3-deoxy-D-arabino-heptonate7-phohsphate transport, no gene assigned.
- 2-dehydropantoate (s_0149) ⇌ 2-dehydropantoate (s_0150) in the cytoplasm. 2-dehydropantoate transport, no gene assigned.
- 2-isopropylmalate (s_0162) ⇌ 2-isopropylmalate (s_0164) in the cytoplasm. 2-isopropylmalate transport, encoded by OAC1 [YKL120W].
- 2-methylbutanol (s_0169) ⇌ 2-methylbutanol (s_0171) in the cytoplasm. 2-methyl-1-butanol transport, no gene assigned.
- 2-methylbutanal (s_0166) ⇌ 2-methylbutanal (s_0168) in the cytoplasm. 2-methylbutanal transport, no gene assigned.
- isobutyraldehyde (s_0937) ⇌ isobutyraldehyde (s_0939) in the cytoplasm. 2-methylpropanal transport, no gene assigned.
- 2-oxobutanoate (s_0178) ⇌ 2-oxobutanoate (s_0179) in the cytoplasm. 2-oxobutanoate transporter, encoded by AQR1 [YNL065W] or JEN1 [YKL217W].
- 2-phenylethanol (s_0187) ⇌ 2-phenylethanol (s_0185) in the cytoplasm. 2-phenylethanol transport, no gene assigned.
- (2S)-2-isopropyl-3-oxosuccinate (s_0010) ⇌ (2S)-2-isopropyl-3-oxosuccinate (s_0011) in the cytoplasm. 3-carboxy-4-methyl-2-oxopentanoate transport, no gene assigned.
- (S)-3-methyl-2-oxopentanoate (s_0056) ⇌ (S)-3-methyl-2-oxopentanoate (s_0060) in the cytoplasm. 3-methyl-2-oxopentanoate transport, no gene assigned.
- 3-methylbutanal (s_0234) ⇌ 3-methylbutanal (s_0236) in the cytoplasm. 3-methylbutanal transport, no gene assigned. MetaNetX ID curated (PR #220)
- 3-hexaprenyl-4-hydroxybenzoic acid (s_0215) ⇌ 3-hexaprenyl-4-hydroxybenzoic acid (s_0216) in the cytoplasm. 3-octaprenyl-4-hydroxybenzoate transport, no gene assigned.
- 4-aminobenzoate (s_0271) ⇌ 4-aminobenzoate (s_0273) in the cytoplasm. 4-aminobenzoate transport, no gene assigned.
- 4-aminobutanal (s_0274) ⇌ 4-aminobutanal (s_0275) in the cytoplasm. 4-aminobutanal transport, no gene assigned.
- gamma-aminobutyrate (s_0734) ⇌ gamma-aminobutyrate (s_0738) in the cytoplasm. 4-aminobutyrate transport, no gene assigned.
- 4-hydroxy-2-oxoglutarate (s_0282) ⇌ 4-hydroxy-2-oxoglutarate (s_0283) in the cytoplasm. 4-hydroxy-2-oxoglutarate transport, no gene assigned.
- 4-hydroxybenzoate (s_0286) ⇌ 4-hydroxybenzoate (s_0287) in the cytoplasm. 4-hydroxybenzoate transport, no gene assigned.
- 5-aminolevulinate (s_0315) ⇌ 5-aminolevulinate (s_0317) in the cytoplasm. 5-aminolevulinate transport, no gene assigned.
- acetaldehyde (s_0361) ⇌ acetaldehyde (s_0359) in the cytoplasm. acetaldehyde transport, no gene assigned.
- adenine (s_0383) ⇌ adenine (s_0385) in the cytoplasm. adenine transport, no gene assigned.
- adenosine 3',5'-bismonophosphate (s_0390) ⇌ adenosine 3',5'-bismonophosphate (s_0392) in the cytoplasm. adenosine 3',5'-bisphosphate transport, encoded by MRX21 [YPR011C].
- L-asparagine (s_0969) → L-asparagine (s_0971) in the cytoplasm. asparagine transport, encoded by GNP1 [YDR508C].
- carbon dioxide (s_0456) ⇌ carbon dioxide (s_0460) in the cytoplasm. CO2 transport, no gene assigned.
- D-erythrose 4-phosphate (s_0551) ⇌ D-erythrose 4-phosphate (s_0552) in the cytoplasm. D-erythrose 4-phosphate transport, no gene assigned.
- 7,8-dihydroneopterin (s_0343) ⇌ 7,8-dihydroneopterin (s_0344) in the cytoplasm. dhnpt transport, no gene assigned.
- dihydrofolic acid (s_0625) ⇌ dihydrofolic acid (s_0626) in the cytoplasm. dihydrofolate transport, no gene assigned.
- 7,8-dihydropteroate (s_0347) ⇌ 7,8-dihydropteroate (s_0348) in the cytoplasm. dihydropteroate transport, no gene assigned. MetaNetX ID curated (PR #220)
- dihydroxyacetone phosphate (s_0632) ⇌ dihydroxyacetone phosphate (s_0629) in the cytoplasm. dihydroxyacetone phosphate transport, no gene assigned.
- ethanol (s_0680) ⇌ ethanol (s_0682) in the cytoplasm. ethanol transport, mitochondrial, no gene assigned.
- farnesyl diphosphate (s_0190) ⇌ farnesyl diphosphate (s_0191) in the cytoplasm. farnesyl diphosphate transport, no gene assigned.
- formate (s_0724) → formate (s_0722) in the cytoplasm. formate transport, no gene assigned.
- glycerol 3-phosphate (s_0767) ⇌ glycerol 3-phosphate (s_0770) in the cytoplasm. glycerol-3-phosphate shuttle, no gene assigned.
- L-glycine (s_1003) ⇌ L-glycine (s_1005) in the cytoplasm. glycine transport, encoded by YMC1 [YPR058W].
- glycolaldehyde (s_0775) ⇌ glycolaldehyde (s_0777) in the cytoplasm. glycoaldehyde transport, no gene assigned.
- guanine (s_0787) ⇌ guanine (s_0789) in the cytoplasm. guanine transport, no gene assigned.
- guanosine (s_0790) → guanosine (s_0792) in the cytoplasm. guanosine transport, no gene assigned.
- 3-hydroxy-3-methylglutaryl-CoA (s_0218) ⇌ 3-hydroxy-3-methylglutaryl-CoA (s_0221) in the cytoplasm. hydroxymethylglutaryl-CoA transport, no gene assigned.
- indol-3-ylacetaldehyde (s_0850) ⇌ indol-3-ylacetaldehyde (s_0852) in the cytoplasm. indole-3-acetaldehyde transport, no gene assigned.
- indole-3-acetate (s_0853) ⇌ indole-3-acetate (s_0854) in the cytoplasm. indole-3-acetate transport, no gene assigned.
- isoamylol (s_0929) ⇌ isoamylol (s_0931) in the cytoplasm. isoamyl alcohol transport, no gene assigned.
- isobutanol (s_0932) ⇌ isobutanol (s_0934) in the cytoplasm. isobutyl alcohol transport, no gene assigned.
- L-alanine (s_0957) → L-alanine (s_0955) in the cytoplasm. L-alanine transport, no gene assigned.
- erythro-4-hydroxy-L-glutamic acid (s_0677) ⇌ erythro-4-hydroxy-L-glutamic acid (s_0678) in the cytoplasm. L-erythro-4-hydroxyglutamate transport, no gene assigned.
- L-isoleucine (s_1018) → L-isoleucine (s_1016) in the cytoplasm. L-isoleucine transport, no gene assigned.
- L-proline (s_1035) ⇌ L-proline (s_1037) in the cytoplasm. L-proline transport, no gene assigned.
- L-methionine (s_1031) → L-methionine (s_1029) in the cytoplasm. methionine transport, encoded by GNP1 [YDR508C].
- ammonium (s_0419) ⇌ ammonium (s_0421) in the cytoplasm. NH3 transport, no gene assigned.
- oxygen (s_1275) ⇌ oxygen (s_1278) in the cytoplasm. O2 transport, no gene assigned.
- pantetheine 4'-phosphate (s_1307) ⇌ pantetheine 4'-phosphate (s_1308) in the cytoplasm. panthetheine 4'-phosphate transport, no gene assigned.
- phenylacetaldehyde (s_1318) ⇌ phenylacetaldehyde (s_1320) in the cytoplasm. phenylacetaldehyde transport, no gene assigned.
- L-phenylalanine (s_1032) → L-phenylalanine (s_1034) in the cytoplasm. phenylalanine transport, no gene assigned.
- protoporphyrinogen (s_1384) ⇌ protoporphyrinogen (s_1385) in the cytoplasm. protoporphyrinogen IX transport, no gene assigned.
- PRPP (s_1386) ⇌ PRPP (s_1387) in the cytoplasm. PRPP transport, no gene assigned.
- diphosphate (s_0633) ⇌ diphosphate (s_0636) in the cytoplasm. pyrophosphate transport, no gene assigned.
- quinolinate (s_1403) ⇌ quinolinate (s_1404) in the cytoplasm. quinolinate transport, no gene assigned.
- riboflavin (s_1405) → riboflavin (s_1407) in the cytoplasm. riboflavin transport, no gene assigned.
- S-adenosyl-L-homocysteine (s_1413) ⇌ S-adenosyl-L-homocysteine (s_1415) in the cytoplasm. S-adenosyl-L-homocysteine transport, no gene assigned.
- L-serine (s_1039) ⇌ L-serine (s_1042) in the cytoplasm. serine transport, encoded by GNP1 [YDR508C].
- L-threonine (s_1045) → L-threonine (s_1047) in the cytoplasm. threonine transport, encoded by GNP1 [YDR508C].
- L-tryptophan (s_1048) → L-tryptophan (s_1050) in the cytoplasm. tryptophan transport, no gene assigned.
- tryptophol (s_1529) ⇌ tryptophol (s_1531) in the cytoplasm. tryptophol transport, no gene assigned.
- L-tyrosine (s_1051) → L-tyrosine (s_1053) in the cytoplasm. tyrosine transport, no gene assigned.
- L-valine (s_1056) ⇌ L-valine (s_1058) in the cytoplasm. valine transport, no gene assigned.
- H2O (s_0803) ⇌ H2O (s_0807) in the cytoplasm. water diffusion, no gene assigned.
- H+ (s_0794) → H+ (s_0799) in the cytoplasm. proton leak, no gene assigned.
- heme a (s_0811) ⇌ heme a (s_3714) in the cytoplasm. heme a transport, no gene assigned.
- Mg(2+) (s_4013) ⇌ Mg(2+) (s_4014) in the cytoplasm. Magnesium transporter MRS2, mitochondrial (RNA-splicing protein MRS2), encoded by MRS2 [YOR334W] or MFM1 [YPL060W]. added after new annotation (PR #142)
- N-acetyl-L-glutamate (s_4173) ⇌ N-acetyl-L-glutamate (s_1192) in the cytoplasm. N-acetyl-L-glutamate transport, no gene assigned. added after the Biolog update (PR #149); N-acetyl-L-glutamate_N Source
- H+ (s_0794) + nicotinate (s_1219) ⇌ H+ (s_0799) + nicotinate (s_1221) in the cytoplasm. nicotinate transport, no gene assigned.
- ATP + H2O + propionyl-CoA → ADP + H+ + phosphate + propionyl-CoA in the cytoplasm. propionyl-CoA transport, no gene assigned. added after Gapfilling (PR #185); unknown transporter
- oleate (s_1260) ⇌ oleate (s_3677) in the cytoplasm. oleate transport, no gene assigned.
- L-glutamine (s_0999) ⇌ L-glutamine (s_3755) in the cytoplasm. L-glutamine transport, no gene assigned.
- O-acetyl-L-serine (s_1234) ⇌ O-acetyl-L-serine (s_3905) in the cytoplasm. O-acetyl-L-serine transport, no gene assigned.
- hydrogen sulfide (s_0841) ⇌ hydrogen sulfide (s_3906) in the cytoplasm. hydrogen sulfide transport, no gene assigned.
- H+ (s_0794) + L-cysteinylglycine (s_0983) ⇌ H+ (s_0799) + L-cysteinylglycine (s_3925) in the cytoplasm. L-cysteinylglycine transport, no gene assigned.
- thiosulfate (s_4113) ⇌ thiosulfate (s_4010) in the cytoplasm. thiosulfate transport, no gene assigned.
- sulphite (s_1469) ⇌ sulphite (s_4011) in the cytoplasm. sulphite transport, no gene assigned.
- ethyl hexanoate (s_4212) ⇌ ethyl hexanoate (s_4221) in the cytoplasm. ethyl hexanoate transport, mitochondrial, no gene assigned. added for FA ester pathways (PR #190)
- ethyl octanoate (s_4214) ⇌ ethyl octanoate (s_4222) in the cytoplasm. ethyl octanoate transport, mitochondrial, no gene assigned. added for FA ester pathways (PR #190)
- ethyl butanoate (s_4216) ⇌ ethyl butanoate (s_4223) in the cytoplasm. ethyl butanoate transport, mitochondrial, no gene assigned. added for FA ester pathways (PR #190)
- hexyl acetate (s_4218) → hexyl acetate (s_4224) in the cytoplasm. hexyl acetate transport, mitochondrial, no gene assigned. added for FA ester pathways (PR #190)
- ethyl decanoate (s_4220) → ethyl decanoate (s_4225) in the cytoplasm. ethyl decanoate transport, mitochondrial, no gene assigned. added for FA ester pathways (PR #190)
- ethyl acetate (s_4231) → ethyl acetate (s_0685) in the cytoplasm. ethyl acetate transport, mitochondrial, no gene assigned. added for FA ester pathways (PR #190)
- propanol (s_4235) ⇌ propanol (s_4233) in the cytoplasm. 1-propyl alcohol transport, mitochondrial, no gene assigned. added for FA ester pathways (PR #190)
- methionol (s_4241) ⇌ methionol (s_4239) in the cytoplasm. methionol transport, mitochondrial, no gene assigned. added for FA ester pathways (PR #190)
- tyrosol (s_4247) ⇌ tyrosol (s_4245) in the cytoplasm. tyrosol transport, mitochondrial, no gene assigned. added for FA ester pathways (PR #190)
- ethyl propionate (s_4253) ⇌ ethyl propionate (s_4261) in the cytoplasm. ethyl propionate transport, mitochondrial, no gene assigned. added for FA ester pathways (PR #190)
- H+ (s_0794) + polyphosphate (s_4018) ⇌ H+ (s_0799) + polyphosphate (s_4291) in the cytoplasm. polyphosphate transport, c-m, no gene assigned. Volatile esters and polyphosphate curation (PR #337)
- 2-oxoadipic acid (s_0177) + 2-oxoglutarate (s_0180) ⇌ 2-oxoadipic acid (s_0176) + 2-oxoglutarate (s_0182) in the cytoplasm. 2-oxoadipate and 2-oxoglutarate transport, encoded by ODC2 [YOR222W] or ODC1 [YPL134C].
- 2-oxoglutarate (s_0180) + citrate (s_0524) ⇌ 2-oxoglutarate (s_0182) + citrate (s_0522) in the cytoplasm. AKG transporter, mitochonrial, encoded by YHM2 [YMR241W].
- (S)-malate (s_0066) + 2-oxoglutarate (s_0182) → (S)-malate (s_0068) + 2-oxoglutarate (s_0180) in the cytoplasm. oxoglutarate/malate exchange, encoded by ODC2 [YOR222W] or ODC1 [YPL134C].
- (S)-malate (s_0068) + citrate (s_0522) ⇌ (S)-malate (s_0066) + citrate (s_0524) in the cytoplasm. citrate transport, encoded by CTP1 [YBR291C].
- (S)-malate (s_0066) + phosphate (s_1326) → (S)-malate (s_0068) + phosphate (s_1322) in the cytoplasm. malate transport, encoded by DIC1 [YLR348C].
- citrate (s_0522) + phosphoenolpyruvate (s_1361) ⇌ citrate (s_0524) + phosphoenolpyruvate (s_1360) in the cytoplasm. citrate transport, encoded by CTP1 [YBR291C].
- citrate (s_0522) + isocitrate (s_0941) ⇌ citrate (s_0524) + isocitrate (s_0940) in the cytoplasm. citrate transport, encoded by CTP1 [YBR291C].

Subsystem: Transport [c, m]